1261064.4 (emmamglass/bacterialvaginosis_interactions): Glycerolipid metabolism
Organism: Gardnerella vaginalis JCP8066
4 reactions and 6 genes.
The model file names no subsystems; reactions are grouped by the subsystem or pathway that their identifiers have in BiGG, VMH, KEGG or MetaCyc, so a group may be only a fragment of its pathway.
Gene identifiers with a prefix, such as gvh:HMPREF9231_0959, appear to be sequence matches in KEGG and can belong to other species.

1. Sn-Glycerol-3-Phosphate Phosphohydrolase (rxn00610_c), EC 3.1.3.21
   Glycerol-3-phosphate + H2O -> Glycerol + Phosphate  (cytosol)
   Genes: gvh:HMPREF9231_0959 or gom:D7316_01316

2. Phosphatidylglycerol:Membrane-Derived-Oligosaccharide-D-Glucose Glycerophosphotransferase (rxn06850_c), EC 2.7.8.20
   Phosphatidylglycerol + Diglucosyl-diacylglycerol <-> Glycerophosphoglycoglycerolipid + 1,2-Diacyl-sn-glycerol  (cytosol)
   Genes: ctet:BN906_02139

3. ATP:1,2-diacylglycerol 3-phosphotransferase (rxn06139_c), EC 2.7.1.107
   1,2-Diacyl-sn-glycerol + ATP <-> 1,2-diacyl-sn-glycerol 3-phosphate + ADP + H+  (cytosol)
   Genes: bdn:BBDE_0462 or apr:Apre_0330

4. UDPglucose:1,2-diacylglycerol 3-D-glucosyltransferase (rxn06219_c), EC 2.4.1.157, 2.4.1.336
   UDP-glucose + 1,2-Diacyl-sn-glycerol <-> Glcbeta1->3acyl2Gro + UDP  (cytosol)
   Genes: gvg:HMPREF0421_20434